filtered-Reactions.tbl (DriesClose/Validation-PaRMMoSaHN): thiamine diphosphate biosynthesis III (Staphylococcus)
Organism: an organism or community that the file does not name
4 reactions and 1 gene.

1. ATP:thiamine diphosphotransferase, EC 2.7.6.2
   ATP + Thiamin => H+ + TPP + AMP  (cytosol)

2. ATP:thiamine-diphosphate phosphotransferase, EC 2.7.6.2
   TPP + ATP => ADP + Thiamin triphosphate  (cytosol)

3. 2-methyl-4-amino-5-hydroxymethylpyrimidine-diphosphate:4-methyl-5-(2-phosphoethyl)-thiazole 2-methyl-4-aminopyridine-5-methenyltransferase, EC 2.5.1.3
   4-Methyl-5--2-phosphoethyl-thiazole + 4-Amino-2-methyl-5-diphosphomethylpyrimidine => PPi + Thiamine phosphate  (cytosol)
   Genes: KDHFCO_06350

4. thiamine-phosphate diphosphorylase, EC 2.5.1.3
   H+ + 4-Amino-2-methyl-5-diphosphomethylpyrimidine + 2-(2-Carboxy-4-methylthiazol-5-yl)ethyl phosphate => PPi + CO2 + Thiamine phosphate  (cytosol)
   Genes: KDHFCO_06350